filtered-Reactions.tbl (DriesClose/Validation-PaRMMoSaHN): pyruvate fermentation to (S)-acetoin
Organism: an organism or community that the file does not name
8 reactions and 7 genes.

1. Acetoin:NAD+ oxidoreductase, EC 1.1.1.304
   NAD + ACTN ⇌ H+ + NADH + DTYL  (cytosol)
   Genes: MAHDIM_05655

2. pyruvate:pyruvate acetaldehydetransferase (decarboxylating), EC 2.2.1.6, 4.1.3.18
   H+ + 2 Pyruvate → CO2 + ALCTT  (cytosol)
   Genes: (MAHDIM_06735 or MAHDIM_06895 or MAHDIM_11745) and MAHDIM_06900

3. 2-Acetolactate pyruvate-lyase (carboxylating), EC 2.2.1.6, 4.1.3.18
   ALCTT + TPP ⇌ Pyruvate + 2-Hydroxyethyl-ThPP  (cytosol)
   Genes: (MAHDIM_06735 or MAHDIM_06895 or MAHDIM_11745) and MAHDIM_06900

4. pyruvate:thiamin diphosphate acetaldehydetransferase (decarboxylating), EC 2.2.1.6, 4.1.3.18
   H+ + Pyruvate + TPP → CO2 + 2-Hydroxyethyl-ThPP  (cytosol)
   Genes: MAHDIM_00660 and (MAHDIM_00665 or MAHDIM_06900) and (MAHDIM_06735 or MAHDIM_06895 or MAHDIM_11745)

5. (S)-2-Aceto-2-hydroxybutanoate pyruvate-lyase (carboxylating), EC 2.2.1.6, 4.1.3.18
   2-Hydroxyethyl-ThPP + 2-Oxobutyrate ⇌ TPP + 2-Aceto-2-hydroxybutanoate  (cytosol)
   Genes: (MAHDIM_06735 or MAHDIM_06895 or MAHDIM_11745) and MAHDIM_06900

6. (S)-2-Acetolactate pyruvate-lyase (carboxylating), EC 2.2.1.6, 4.1.3.18
   TPP + (2S)-2-hydroxy-2-methyl-3-oxobutanoate ⇌ Pyruvate + 2-Hydroxyethyl-ThPP  (cytosol)
   Genes: (MAHDIM_06735 or MAHDIM_06895 or MAHDIM_11745) and MAHDIM_06900

7. pyruvate:2-oxobutanoate acetaldehydetransferase (decarboxylating), EC 2.2.1.6, 4.1.3.18
   H+ + Pyruvate + 2-Oxobutyrate → CO2 + 2-Aceto-2-hydroxybutanoate  (cytosol)
   Genes: (MAHDIM_06735 or MAHDIM_06895 or MAHDIM_11745) and MAHDIM_06900

8. pyruvate:pyruvate acetaldehydetransferase (decarboxylating), EC 2.2.1.6, 4.1.3.18
   H+ + 2 Pyruvate → CO2 + (2S)-2-hydroxy-2-methyl-3-oxobutanoate  (cytosol)
   Genes: (MAHDIM_06735 or MAHDIM_06895 or MAHDIM_11745) and MAHDIM_06900